One subsystem of Generated by homology with MetaCyc database (JunGeng/Microbiota-D3), a genome-scale metabolic model of an organism or community that the file does not name: 11 reactions and 20 genes.

- ATP + D-Glucose -> ADP + D-glucose-6-phosphate + H+ in the system. glucokinase;alpha-D-glucopyranose 6-kinase;ATP:D-glucose 6-phosphotransferase;hexokinase (EC 2.7.1.1, 2.7.1.2), encoded by WP_004605213.1 or WP_004608324.1. Rhea 17825; KEGG R01786, R00299.
- D-glucose-6-phosphate <-> beta-D-fructofuranose 6-phosphate in the system. phosphohexose isomerase;phosphoglucose isomerase;glucose-6-phosphate isomerase;Glucose-6-phosphate isomerase;glucose 6-phosphate isomerase (EC 5.3.1.9), encoded by WP_039909835.1. Rhea 11819; KEGG R00771.
- D-glyceraldehyde 3-phosphate + NAD+ + phosphate <-> 3-phospho-D-glyceroyl-phosphate + NADH + H+ in the system. glyceraldehyde-3-phosphate dehydrogenase;NAD-dependent glyceraldehyde-3-phosphate dehydrogenase;NAD+-dependent glyceraldehyde-3-phosphate dehydrogenase;glyceraldehyde 3-phosphate dehydrogenase (EC 1.2.1.12), encoded by WP_004605084.1 or WP_004606768.1. Rhea 10303; KEGG R01061.
- ATP + 3-phospho-D-glycerate <-> ADP + 3-phospho-D-glyceroyl-phosphate in the system. phosphoglycerate kinase;3-phosphoglycerate kinase (EC 2.7.2.3), encoded by WP_004606769.1 or WP_004608417.1. Rhea 14804; KEGG R01512.
- acetate + ATP <-> acetyl phosphate + ADP in the system. acetate kinase (EC 2.7.2.1), encoded by WP_004606187.1. Rhea 11355; KEGG R00315.
- 2-phospho-D-glycerate <-> 3-phospho-D-glycerate in the system. 2,3-bisphosphoglycerate-independent phosphoglycerate mutase;2,3-bisphosphoglycerate-dependent phosphoglycerate mutase;cofactor-independent phosphoglycerate mutase (EC 5.4.2.12), encoded by WP_004606772.1 or WP_004608347.1 or WP_009249618.1. Rhea 15904; KEGG R01518.
- 2-phospho-D-glycerate <-> phosphoenolpyruvate + H2O in the system. enolase;phosphoglycerate enolase;phosphopyruvate hydratase (EC 4.2.1.11), encoded by WP_004605626.1. Rhea 10167; KEGG R00658.
- ADP + phosphoenolpyruvate + H+ -> ATP + pyruvate in the system. pyruvate kinase (EC 2.7.1.40), encoded by WP_004606200.1 or WP_004607882.1. Rhea 18157; KEGG R00200.
- Sedoheptulose7-phosphate + D-glyceraldehyde 3-phosphate <-> ribose-5-phosphate + D-xylulose 5-phosphate in the system. transketolase;sedoheptulose-7-phosphate:D-glyceraldehyde-3-phosphate glycoaldehyde transferase (EC 2.2.1.1), encoded by WP_004607177.1 or WP_004608481.1 or WP_009249512.1. Rhea 10511; KEGG R01641.
- ribose-5-phosphate <-> D-ribulose 5-phosphate in the system. ribose-5-phosphate isomerase;ribose-5-phosphate isomerase A;ribose 5-phosphate isomerase (EC 5.3.1.6), encoded by WP_004607429.1 or WP_004607470.1. Rhea 14660; KEGG R01056.
- D-ribulose 5-phosphate <-> D-xylulose 5-phosphate in the system. ribulose-phosphate 3-epimerase;ribulose phosphate 3-epimerase;pentose-5-phosphate 3-epimerase (EC 5.1.3.1), encoded by WP_009248754.1. Rhea 13680; KEGG R01529.

Subsystem: Bifidobacterium shunt